Nocardia farcinica IFM 10152 SEED model (ModelSEED/ProjectNotebooks): Deoxyribose and Deoxynucleoside Catabolism
Organism: Nocardia farcinica IFM 10152
5 reactions and 5 genes.

1. Deoxyguanosine:orthophosphate ribosyltransferase, EC 2.4.2.1
   Phosphate + H+ + Deoxyguanosine <-> Guanine + deoxyribose-1-phosphate  (cytosol)
   Genes: peg.999

2. Deoxyadenosine:orthophosphate ribosyltransferase, EC 2.4.2.1
   Phosphate + H+ + Deoxyadenosine <-> Adenine + deoxyribose-1-phosphate  (cytosol)
   Genes: peg.999

3. deoxyuridine:orthophosphate 2-deoxy-D-ribosyltransferase, EC 2.4.2.1
   Phosphate + H+ + Deoxyuridine <-> Uracil + deoxyribose-1-phosphate  (cytosol)
   Genes: (peg.989) or (peg.999)

4. 2-Deoxy-D-ribose-5-phosphate acetaldehyde-lyase, EC 4.1.2.4
   deoxyribose-5-phosphate <-> Acetaldehyde + Glyceraldehyde3-phosphate  (cytosol)
   Genes: peg.4999

5. Deoxyribokinase, EC 2.7.1.15
   ADP + deoxyribose-5-phosphate <-> ATP + Thyminose  (cytosol)
   Genes: (peg.1398) or (peg.2854)